# Cardiolipin Biosynthesis CL(10:0/15:0/20:0/23:1(9Z)) (PW004857)

Organism: Saccharomyces cerevisiae S288C
Source: YMDB

## Reactions of these enzymes among the pathway's metabolites
1. PA(10:0/15:0) + Hydrogen Ion + Cytidine triphosphate => Pyrophosphate + CDP-DG(10:0/15:0); enzyme: Phosphatidate cytidylyltransferase (CDS1), Phosphatidate cytidylyltransferase, mitochondrial (TAM41)
2. CDP-DG(10:0/15:0) + Glycerol 3-phosphate => PGP(16:0/16:0) + Hydrogen Ion + Cytidine monophosphate; enzyme: CDP-diacylglycerol--glycerol-3-phosphate 3-phosphatidyltransferase (PGS1)
3. PGP(16:0/16:0) + water => phosphate + PG(16:0/16:0); enzyme: Phosphatidylglycerophosphatase GEP4, mitochondrial (GEP4)
4. PG(16:0/16:0) + CDP-DG(20:0/23:1(9Z)) => Cytidine monophosphate + Hydrogen Ion + CL(10:0/15:0/20:0/23:1(9Z)); enzyme: Cardiolipin synthase (CRD1)
5. CL(10:0/15:0/20:0/23:1(9Z)) => 1-MLCL(0:0/10:0/15:0/20:0); enzyme: Cld1p (N1P9W4)
6. 2-MLCL(10:0/15:0/20:0/0:0) => CL(10:0/15:0/20:0/23:1(9Z)); enzyme: Taz1p (N1NWI7)

## Proteins
Probable 1-acyl-sn-glycerol-3-phosphate acyltransferase (SLC1, YDL052C, P33333); Glycerol-3-phosphate O-acyltransferase 1 (GPT1, YBL011W, P32784); Glycerol-3-phosphate O-acyltransferase 2 (GPT2, YKR067W, P36148); Lysophospholipid acyltransferase (ALE1, YOR175C, Q08548); CDP-diacylglycerol--glycerol-3-phosphate 3-phosphatidyltransferase (PGS1, YCL004W, P25578); Phosphatidate cytidylyltransferase (CDS1, YBR029C, P38221); Cardiolipin synthase (CRD1, YDL142C, Q07560); Lipase 5 (TGL5, YOR081C, Q12043); Lipase 4 (TGL4, YKR089C, P36165); Phosphatidylglycerophosphatase GEP4, mitochondrial (GEP4, YHR100C, P38812); Taz1p (N1NWI7); Cld1p (N1P9W4); Mitochondrial distribution and morphology protein 35 (MDM35, YKL053C-A, O60200); Mitochondrial distribution and morphology protein 10 (MDM10, YAL010C, P18409); Maintenance of mitochondrial morphology protein 1 (MMM1, YLL006W, P41800); Mitochondrial distribution and morphology protein 34 (MDM34, YGL219C, P53083); Phosphatidate cytidylyltransferase, mitochondrial (TAM41, YGR046W, P53230); Protein UPS1, mitochondrial (UPS1, YLR193C, Q05776); Lysophosphatidic acid:oleoyl-CoA acyltransferase 1 (LOA1, YPR139C, Q06508); Mitochondrial distribution and morphology protein 12 (MDM12, YOL009C, Q92328)

## Metabolites
Coenzyme A; Glycerol 3-phosphate; Pyrophosphate; LPA(16:0/0:0); Cytidine triphosphate; Palmityl-CoA; Dihydroxyacetone phosphate; Cytidine monophosphate; NADPH; NADP; hexadec-2-enoyl-CoA; palmitoyl-CoA; hydron; water; phosphate; PA(16:0/16:1(9Z)); CL(10:0/15:0/20:0/23:1(9Z)); 1-MLCL(0:0/10:0/15:0/20:0); 2-MLCL(10:0/15:0/20:0/0:0); CDP-DG(10:0/15:0); CDP-DG(20:0/23:1(9Z)); PA(10:0/15:0); PGP(16:0/16:0); PG(16:0/16:0); Glycerone phosphate